# Cardiolipin Biosynthesis CL(8:0/12:0/16:0/i-20:0) (SMP0227118)

Organism: Homo sapiens
Category: Metabolite Pathway / Metabolic

## Reactions among these elements
1. Dihydroxyacetone phosphate + NADH => Glycerol 3-phosphate + NAD; catalyst: Glycerol-3-phosphate dehydrogenase [NAD(+)], cytoplasmic (GPD1)
2. Octanoyl-CoA + Glycerol 3-phosphate => Coenzyme A + LysoPA(8:0/0:0); catalyst: Glycerol-3-phosphate acyltransferase (GPAM)
3. LysoPA(8:0/0:0) + Lauroyl-CoA => Coenzyme A + PA(8:0/12:0); catalyst: 1-Acyl-sn-glycerol-3-phosphate acyltransferase epsilon

## Proteins
Glycerol-3-phosphate dehydrogenase [NAD(+)], cytoplasmic (GPD1, P21695); 1-Acyl-sn-glycerol-3-phosphate acyltransferase epsilon (AGPAT5, Q9NUQ2); Phosphatidate cytidylyltransferase 2 (CDS2, O95674); CDP-diacylglycerol--glycerol-3-phosphate 3-phosphatidyltransferase, mitochondrial (PGS1, Q32NB8); Phosphatidylglycerophosphatase and protein-tyrosine phosphatase 1 (PTPMT1, Q8WUK0); Cardiolipin synthase (CRLS1, Q9UJA2); Glycerol-3-phosphate acyltransferase

## Genes in the diagram
GPAM

## Metabolites
Coenzyme A; Cytidine monophosphate; Cytidine triphosphate; Dihydroxyacetone phosphate; Glycerol 3-phosphate; Hydrogen Ion; Lauroyl-CoA; LysoPA(8:0/0:0); NAD; NADH; Octanoyl-CoA; PA(8:0/12:0); PG(16:0/16:0); Phosphate; Pyrophosphate; Water

## Description
Cardiolipin (CL) is an important component of the inner mitochondrial membrane where it constitutes about 20% of the total lipid composition. It is essential for the optimal function of numerous enzymes that are involved in mitochondrial energy metabolism (Wikipedia). Cardiolipin biosynthesis occurs mainly in the mitochondria, but there also exists an alternative synthesis route for CDP-diacylglycerol that takes place in the endoplasmic reticulum. This second route may supplement this pathway. All membrane-localized enzymes are coloured dark green in the image. First, dihydroxyacetone phosphate (or glycerone phosphate) from glycolysis is used by the cytosolic enzyme glycerol-3-phosphate dehydrogenase [NAD(+)] to synthesize sn-glycerol 3-phosphate. Second, the mitochondrial outer membrane enzyme glycerol-3-phosphate acyltransferase esterifies an acyl-group to the sn-1 position of sn-glycerol 3-phosphate to form 1-acyl-sn-glycerol 3-phosphate (lysophosphatidic acid or LPA). Third, the enzyme 1-acyl-sn-glycerol-3-phosphate acyltransferase converts LPA into phosphatidic acid (PA or 1,2-diacyl-sn-glycerol 3-phosphate) by esterifying an acyl-group to the sn-2 position of the glycerol backbone. PA is then transferred to the inner mitochondrial membrane to continue cardiolipin synthesis. Fourth, magnesium-dependent phosphatidate cytidylyltransferase catalyzes the conversion of PA into CDP-diacylglycerol. Fifth, CDP-diacylglycerol--glycerol-3-phosphate 3-phosphatidyltransferase synthesizes phosphatidylglycerophosphate (PGP). Sixth, phosphatidylglycerophosphatase and protein-tyrosine phosphatase dephosphorylates PGP to form phosphatidylglycerol (PG). Last, cardiolipin synthase catalyzes the synthesis of cardiolipin by transferring a phosphatidyl group from a second CDP-diacylglycerol to PG. It requires a divalent metal cation cofactor.

## References
PMID 16678169, PMID 21173190, PMID 22409430, PMID 18238778, PMID 16460752, PMID 24549054, PMID 7772607, PMID 14702039, PMID 17974005